Tetrahydrobiopterin metabolism in Escherichia coli DEC15B
Subsystem of AGORA2 Escherichia coli DEC15B, a genome-scale metabolic model of Escherichia coli DEC15B, version 2.01. It holds 3 reactions and 2 genes.

- 6,7-dihydrobiopterin + H+ + NADH => NAD+ + 5,6,7,8-tetrahydrobiopterin in the cytosol. 6, 7-Dihydropteridine Reductase (EC 1.5.1.34), encoded by BE29_RS21935.
- GTP + H2O => 7,8-dihydroneopterin 3-triphosphate(4-) + Formate + H+ in the cytosol. GTP Cyclohydrolase I (EC 3.5.4.16), encoded by 868207.3.2529_1.peg.
- 6,7-dihydrobiopterin + H+ + NADPH => NADP+ + 5,6,7,8-tetrahydrobiopterin in the cytosol. NADPH:6, 7-Dihydropteridine Oxidoreductase Ec:1.5.1.34, encoded by BE29_RS21935.